Pathway: Streptomycin biosynthesis - Yersinia enterocolitica 2516-87
KEGG pathway yet00521
Organism: Yersinia enterocolitica 2516-87 (Prokaryotes > Bacteria > Enterobacteria > Yersinia)
The steps and any description are KEGG's general ones. This genome's genes are matched to them by orthology.
Class: Metabolism > Biosynthesis of other secondary metabolites

Streptomycin is an aminocyclitol-aminoglycoside antibiotic produced by Streptomyces griseus. Streptomycin consists of aminocyclitol (streptidine), 6-deoxyhexose (streptose), and N-methyl-L-glucosamine moieties, which are formed by independent biosynthetic pathways. All of the moieties are derived from D-glucose. The streptidine moiety is synthesized via myo-inositol, which is then oxidized at C-1 and transaminated to give scyllo-inosamine. After phosphorylation, the compound is transamidinated by arginine. The same procedure is repeated at the C-3 position. The streptose moiety is made from D-glucose via a dTDP-glucose pathway. The exact biosynthetic route for the N-methyl-L-glucosamine moiety is unknown, though the biosynthetic gene cluster have been proposed.

dTDP-L-Rha biosynthesis, Glc-1P => dTDP-L-Rha (module M00793, partly present):
(1) D-Glucose 1-phosphate => dTDP-glucose. dTTP + D-Glucose 1-phosphate <=> Diphosphate + dTDP-glucose (R02328, EC 2.7.7.24). Catalysed by glucose-1-phosphate thymidylyltransferase: rfbA (CH48_1867).
(2) dTDP-glucose => dTDP-4-oxo-6-deoxy-D-glucose. dTDP-glucose <=> dTDP-4-oxo-6-deoxy-D-glucose + H2O (R06513, EC 4.2.1.46). Catalysed by dTDP-glucose 4,6-dehydratase: rfbB (CH48_1866).
(3) dTDP-4-oxo-6-deoxy-D-glucose => dTDP-4-dehydro-beta-L-rhamnose. Reaction R06514. No gene is listed for this step.
(4) dTDP-4-dehydro-beta-L-rhamnose => dTDP-L-rhamnose. Reaction R02777. No gene is listed for this step.

Further reactions:
  D-Glucose 1-phosphate <=> D-Glucose 6-phosphate (R08639, EC 5.4.2.2). Catalysed by phosphoglucomutase: pgm (CH48_2854).
  1D-myo-Inositol 3-phosphate => myo-Inositol. 1D-myo-Inositol 3-phosphate + H2O <=> myo-Inositol + Orthophosphate (R01187, EC 3.1.3.25). Catalysed by myo-inositol-1(or 4)-monophosphatase: CH48_3767, suhB (CH48_558).
  myo-Inositol => 2,4,6/3,5-Pentahydroxycyclohexanone. myo-Inositol + NAD+ <=> 2,4,6/3,5-Pentahydroxycyclohexanone + NADH + H+ (R01183, EC 1.1.1.18). Catalysed by myo-inositol 2-dehydrogenase / D-chiro-inositol 1-dehydrogenase: CH48_1477.
  D-Glucose => D-Glucose 6-phosphate. ATP + D-Glucose <=> ADP + D-Glucose 6-phosphate (R00299, EC 2.7.1.2). Catalysed by glucokinase: glk (CH48_394).

Compounds on the reference map, across all species:
D-Glucose; D-Glucose 6-phosphate; D-Glucose 1-phosphate; myo-Inositol; Streptomycin; dTDP-4-dehydro-beta-L-rhamnose; 2,4,6/3,5-Pentahydroxycyclohexanone; dTDP-glucose; Streptidine 6-phosphate; Streptomycin 6-phosphate; 1-Amino-1-deoxy-scyllo-inositol; Dihydrostreptomycin 6-phosphate; 1-Amino-1-deoxy-scyllo-inositol 4-phosphate; 1-Guanidino-1-deoxy-scyllo-inositol 4-phosphate; 1D-1-Guanidino-3-amino-1,3-dideoxy-scyllo-inositol; dTDP-L-rhamnose; dTDP-L-dihydrostreptose; 1D-myo-Inositol 3-phosphate; 1-Guanidino-1-deoxy-scyllo-inositol; 1D-1-Guanidino-1-deoxy-3-dehydro-scyllo-inositol; O-(1->4)-alpha-L-Dihydrostreptosyl-streptidine 6-phosphate; NDP-N-methyl-L-glucosamine; N1-Amidinostreptamine 6-phosphate; dTDP-4-oxo-6-deoxy-D-glucose

Related pathways:
  Polyketide sugar unit biosynthesis
